Reactions with no subsystem in an organism or community that the file does not name (part 1 of 2)
Subsystem of Acidobacteriota (hariszaf/metabolic_toy_model), a genome-scale metabolic model of an organism or community that the file does not name. It holds 223 reactions and 222 genes.

1. FACOAL160(ISO), EC 6.2.1.3
   ATP + CoA + fa6 => PPi + AMP + fa6coa  (cytosol)
   Genes: ENSB:rnJ9LUxdKPYmeG5 or ENSB:msHjAivue7iUr8v or ENSB:uZOkLL3To-KWaCv

2. (S,S)-Butane-2,3-diol:NAD+ oxidoreductase
   NAD + (S,S)-2,3-Butanediol <=> NADH + H+ + (S)-Acetoin  (cytosol)
   Genes: ENSB:LiLLWyqECbjzGtn

3. [Acyl-carrier-protein] acetyltransferase
   CoA + Myristoyl-ACP <=> Myristoyl-CoA + ACP  (cytosol)
   Genes: ENSB:YQLcglZ-x6d_ulf

4. stearyl-ACP:[acyl-carrier-protein] transferase, EC 2.3.1.3
   CoA + H+ + Octodecanoyl-ACP <=> strcoa + ACP  (cytosol)
   Genes: ENSB:YQLcglZ-x6d_ulf

5. acyl-[acyl-carrier-protein] synthetase  (n-C16:1), EC 6.2.1.20
   ATP + ACP + hexadecenoate => PPi + AMP + 2 H+ + Hexadecenoyl-ACP  (cytosol)
   Genes: ENSB:CGGyqZFk9_ExLWj

6. laurate-[acyl-carrier-protein] ligase, EC 6.2.1.20
   ATP + ddca + ACP => PPi + AMP + H+ + Dodecanoyl-ACP  (cytosol)
   Genes: ENSB:CGGyqZFk9_ExLWj

7. glycerol-3-phosphate acyltransferase (C12:0), EC 2.3.1.15
   Glycerol-3-phosphate + Dodecanoyl-ACP => ACP + 1-dodecanoyl-sn-glycerol 3-phosphate  (cytosol)
   Genes: ENSB:CGGyqZFk9_ExLWj

8. acyl-[acyl-carrier-protein] synthetase  (n-C14:1), EC 6.2.1.20
   ATP + ACP + tetradecenoate => PPi + AMP + 2 H+ + Tetradecenoyl-ACP  (cytosol)
   Genes: ENSB:CGGyqZFk9_ExLWj

9. glycerol-3-phosphate acyltransferase (C14:1), EC 2.3.1.15
   2 H+ + Glycerol-3-phosphate + Tetradecenoyl-ACP => ACP + 1-tetradec-7-enoyl-sn-glycerol 3-phosphate  (cytosol)
   Genes: ENSB:CGGyqZFk9_ExLWj

10. GramNegativeBiomass
   0.00280458 CoA + 0.00280458 ACP + 0.00280458 NAD + 0.00280458 NADP + 0.00280458 K+ + 0.00280458 Mg + 0.00280458 fe3 + 0.00280458 Ca2+ + 0.00280458 Cl- + 0.00280458 Co2+ + 0.00280458 Cu2+ + 0.00280458 FAD + 0.00280458 Fe2+ + 0.00280458 Mn2+ + 0.00280458 Sulfate + 0.00280458 Zn2+ + 0.00280458 Pyridoxal phosphate + 0.00280458 Riboflavin + 0.00280458 S-Adenosyl-L-methionine + 0.00280458 10-Formyltetrahydrofolate + 0.00280458 Tetrahydrofolate + 0.00280458 5-Methyltetrahydrofolate + 0.00280458 GSH + 0.00280458 Heme + 0.00280458 Siroheme + 0.00280458 Spermidine + 0.00280458 Putrescine + 0.00280458 TPP + 0.00280458 Ubiquinone-8 + 0.00280458 2-Demethylmenaquinone 8 + 0.00280458 Menaquinone 8 + 0.00280458 Calomide + 0.00280458 BIOT + 0.00280458 UDP-N-acetylglucosamine + 0.00280458 FMN + 0.0311018 Stearoylcardiolipin (B. subtilis) + 0.0311018 Phosphatidylglycerol dioctadecanoyl + 0.0311018 phosphatidylethanolamine dioctadecanoyl + 0.0250024 core oligosaccharide lipid A + 0.0250024 Bactoprenyl diphosphate + 0.0250024 Peptidoglycan polymer (n subunits) + 0.218776 L-Glutamate + 35.5467 H2O + 0.509142 Glycine + 0.427324 L-Alanine + 0.285031 L-Lysine + 0.200544 L-Aspartate + 0.246345 L-Arginine + 0.218776 L-Glutamine + 0.1792 L-Serine + 0.127619 L-Methionine + 0.0471346 L-Tryptophan + 0.154299 L-Phenylalanine + 0.120504 L-Tyrosine + 0.0760378 L-Cysteine + 0.374853 L-Leucine + 0.0791505 L-Histidine + 0.184092 L-Proline + 0.200544 L-Asparagine + 0.351731 L-Valine + 0.210772 L-Threonine + 0.241453 L-Isoleucine + 0.0160158 dATP + 0.0160158 dGTP + 0.0160158 dCTP + 0.0160158 TTP + 40.1101 ATP + 0.135368 GTP + 0.0840795 CTP + 0.0908058 UTP + Protein biosynthesis + DNA replication + RNA transcription => 0.00280458 apo-ACP + 39.9972 Phosphate + 0.00280458 Dimethylbenzimidazole + 0.00280458 Cobinamide + 0.0250024 Peptidoglycan polymer (n-1 subunits) + 0.48446 PPi + 40 ADP + 40 H+ + Biomass  (cytosol)

11. Peptidoglycan subunit synthesis
   Undecaprenyl-diphospho-N-acetylmuramoyl--N-acetylglucosamine-L-ala-D-glu-meso-2-6-diaminopimeloyl-D-ala-D-ala + Peptidoglycan polymer (n-1 subunits) <=> Bactoprenyl diphosphate + Peptidoglycan polymer (n subunits)  (cytosol)
   Genes: ENSB:QeRVQCYrlQhbFl6 or ENSB:KaXf3L36VejTKMh

12. DNA replication
   => DNA replication  (cytosol)
   Genes: ENSB:bwBd0S3ZhzQYvcB or (ENSB:vTxleFh9Chpnk3y and ENSB:8u-vOqj7UPo7KTW and (ENSB:8RKt_niFksQIgXj or ENSB:yZaso0I1-NiQ4cg or ENSB:PhbKmhhkl0Zwe1y or ENSB:wC_ynuAo7pBcsUK) and ENSB:Mr-MeFJWXm3DubJ and ENSB:oLvgNpCeZJa_66i and ENSB:mN6j6l1kL5XHXZF and ENSB:QrTfQw-appbLa33 and ENSB:rmbPyqMzSSHSo8- and ENSB:ClaqqygaFUe39mv and ENSB:VihXPyjCS33dE25 and ENSB:P2uyvBwVTmdDflA and ENSB:q-hNq4QDrgkTl_y and ENSB:KsjvIs5NMuvHb3e and ENSB:19DGzKVqIGuAfcq and ENSB:y00GwRs0-YVKXOt)

13. aminopeptidase, EC 3.4.13.18
   H2O + gly-asp-L <=> Glycine + L-Aspartate  (cytosol)
   Genes: ENSB:ID35w-df7iyci50 or ENSB:P5MXhHHGN5XFt0j or ENSB:bZWLP_o58FQLEhi or ENSB:Pd-KZGqO9l1TiRM or ENSB:ebGmw3U5Kr2Mzzy or ENSB:JCFWXhhjmV-zsuv or ENSB:JCFWXhhjmV-zsuv

14. Gly-Phe aminopeptidase, EC 3.4.11.2
   H2O + Gly-Phe <=> Glycine + L-Phenylalanine  (cytosol)
   Genes: ENSB:ID35w-df7iyci50 or ENSB:P5MXhHHGN5XFt0j or ENSB:bZWLP_o58FQLEhi or ENSB:Pd-KZGqO9l1TiRM or ENSB:ebGmw3U5Kr2Mzzy or ENSB:JCFWXhhjmV-zsuv or ENSB:JCFWXhhjmV-zsuv

15. aminopeptidase, EC 3.4.13.18
   H2O + L-alanylglycine <=> Glycine + L-Alanine  (cytosol)
   Genes: ENSB:ID35w-df7iyci50 or ENSB:P5MXhHHGN5XFt0j or ENSB:bZWLP_o58FQLEhi or ENSB:Pd-KZGqO9l1TiRM or ENSB:ebGmw3U5Kr2Mzzy or ENSB:JCFWXhhjmV-zsuv or ENSB:JCFWXhhjmV-zsuv

16. Gly-Try aminopeptidase, EC 3.4.11.2
   H2O + Gly-Tyr <=> Glycine + L-Tyrosine  (cytosol)
   Genes: ENSB:ID35w-df7iyci50 or ENSB:P5MXhHHGN5XFt0j or ENSB:bZWLP_o58FQLEhi or ENSB:Pd-KZGqO9l1TiRM or ENSB:ebGmw3U5Kr2Mzzy or ENSB:JCFWXhhjmV-zsuv or ENSB:JCFWXhhjmV-zsuv

17. aminopeptidase, EC 3.4.13.18
   H2O + Gly-Gln <=> Glycine + L-Glutamine  (cytosol)
   Genes: ENSB:ID35w-df7iyci50 or ENSB:P5MXhHHGN5XFt0j or ENSB:bZWLP_o58FQLEhi or ENSB:Pd-KZGqO9l1TiRM or ENSB:ebGmw3U5Kr2Mzzy or ENSB:JCFWXhhjmV-zsuv or ENSB:JCFWXhhjmV-zsuv

18. Gly-Cys aminopeptidase, EC 3.4.11.2
   H2O + Gly-Cys <=> Glycine + L-Cysteine  (cytosol)
   Genes: ENSB:ID35w-df7iyci50 or ENSB:P5MXhHHGN5XFt0j or ENSB:bZWLP_o58FQLEhi or ENSB:Pd-KZGqO9l1TiRM or ENSB:ebGmw3U5Kr2Mzzy or ENSB:JCFWXhhjmV-zsuv or ENSB:JCFWXhhjmV-zsuv

19. methionyl aminopeptidase
   H2O + gly-glu-L <=> L-Glutamate + Glycine  (cytosol)
   Genes: ENSB:ID35w-df7iyci50 or ENSB:P5MXhHHGN5XFt0j or ENSB:bZWLP_o58FQLEhi or ENSB:Pd-KZGqO9l1TiRM or ENSB:ebGmw3U5Kr2Mzzy or ENSB:JCFWXhhjmV-zsuv or ENSB:JCFWXhhjmV-zsuv

20. 10-Formyltetrahydrofolate:L-glutamate ligase (ADP-forming), EC 6.3.2.12, 6.3.2.17
   ATP + L-Glutamate + 10-Formyltetrahydrofolate => ADP + Phosphate + H+ + 10-Formyl-THF-L-glutamate  (cytosol)
   Genes: ENSB:_mE_YHK-oBcLn9_ and ENSB:_mE_YHK-oBcLn9_

21. methionyl aminopeptidase
   H2O + ala-L-glu-L <=> L-Glutamate + L-Alanine  (cytosol)
   Genes: ENSB:ID35w-df7iyci50 or ENSB:P5MXhHHGN5XFt0j or ENSB:bZWLP_o58FQLEhi or ENSB:Pd-KZGqO9l1TiRM or ENSB:ebGmw3U5Kr2Mzzy or ENSB:JCFWXhhjmV-zsuv or ENSB:JCFWXhhjmV-zsuv

22. gamma-glutamyltranspeptidase family protein, EC 2.3.2.2
   L-Glutamate + H+ + L-3-Cyanoalanine => H2O + CO2 + gamma-Glutamyl-3-aminopropiononitrile  (cytosol)
   Genes: ENSB:6Jg6eAN-yIaTxFC

23. methionyl aminopeptidase
   H2O + ala-L-Thr-L <=> L-Alanine + L-Threonine  (cytosol)
   Genes: ENSB:ID35w-df7iyci50 or ENSB:P5MXhHHGN5XFt0j or ENSB:bZWLP_o58FQLEhi or ENSB:Pd-KZGqO9l1TiRM or ENSB:ebGmw3U5Kr2Mzzy or ENSB:JCFWXhhjmV-zsuv or ENSB:JCFWXhhjmV-zsuv

24. aminopeptidase, EC 3.4.13.18
   H2O + Ala-Gln <=> L-Alanine + L-Glutamine  (cytosol)
   Genes: ENSB:ID35w-df7iyci50 or ENSB:P5MXhHHGN5XFt0j or ENSB:bZWLP_o58FQLEhi or ENSB:Pd-KZGqO9l1TiRM or ENSB:ebGmw3U5Kr2Mzzy or ENSB:JCFWXhhjmV-zsuv or ENSB:JCFWXhhjmV-zsuv

25. aminopeptidase, EC 3.4.13.18
   H2O + ala-L-asp-L <=> L-Alanine + L-Aspartate  (cytosol)
   Genes: ENSB:ID35w-df7iyci50 or ENSB:P5MXhHHGN5XFt0j or ENSB:bZWLP_o58FQLEhi or ENSB:Pd-KZGqO9l1TiRM or ENSB:ebGmw3U5Kr2Mzzy or ENSB:JCFWXhhjmV-zsuv or ENSB:JCFWXhhjmV-zsuv

26. aminopeptidase, EC 3.4.13.18
   H2O + Ala-His <=> L-Alanine + L-Histidine  (cytosol)
   Genes: ENSB:ID35w-df7iyci50 or ENSB:P5MXhHHGN5XFt0j or ENSB:bZWLP_o58FQLEhi or ENSB:Pd-KZGqO9l1TiRM or ENSB:ebGmw3U5Kr2Mzzy or ENSB:JCFWXhhjmV-zsuv or ENSB:JCFWXhhjmV-zsuv

27. methionyl aminopeptidase
   H2O + H+ + met-L-ala-L <=> L-Alanine + L-Methionine  (cytosol)
   Genes: ENSB:ID35w-df7iyci50 or ENSB:P5MXhHHGN5XFt0j or ENSB:bZWLP_o58FQLEhi or ENSB:Pd-KZGqO9l1TiRM or ENSB:ebGmw3U5Kr2Mzzy or ENSB:JCFWXhhjmV-zsuv or ENSB:JCFWXhhjmV-zsuv

28. aminopeptidase, EC 3.4.13.18
   H2O + Gly-Met <=> Glycine + L-Methionine  (cytosol)
   Genes: ENSB:ID35w-df7iyci50 or ENSB:P5MXhHHGN5XFt0j or ENSB:bZWLP_o58FQLEhi or ENSB:Pd-KZGqO9l1TiRM or ENSB:ebGmw3U5Kr2Mzzy or ENSB:JCFWXhhjmV-zsuv or ENSB:JCFWXhhjmV-zsuv

29. Gly-Leu aminopeptidase, EC 3.4.11.2
   H2O + Gly-Leu <=> Glycine + L-Leucine  (cytosol)
   Genes: ENSB:ID35w-df7iyci50 or ENSB:P5MXhHHGN5XFt0j or ENSB:bZWLP_o58FQLEhi or ENSB:Pd-KZGqO9l1TiRM or ENSB:ebGmw3U5Kr2Mzzy or ENSB:JCFWXhhjmV-zsuv or ENSB:JCFWXhhjmV-zsuv

30. methionyl aminopeptidase
   H2O + gly-asn-L <=> Glycine + L-Asparagine  (cytosol)
   Genes: ENSB:ID35w-df7iyci50 or ENSB:P5MXhHHGN5XFt0j or ENSB:bZWLP_o58FQLEhi or ENSB:Pd-KZGqO9l1TiRM or ENSB:ebGmw3U5Kr2Mzzy or ENSB:JCFWXhhjmV-zsuv or ENSB:JCFWXhhjmV-zsuv

31. O-Succinyl-L-homoserine succinate-lyase (adding cysteine), EC 2.5.1.48
   Succinate + H+ + Cystathionine <=> L-Cysteine + O-Succinyl-L-homoserine  (cytosol)
   Genes: ENSB:vTpFPsch0yvIu8t

32. L-phenylalanine,tetrahydrobiopterin:oxygen oxidoreductase(4-hydroxylating), EC 1.14.16.1
   O2 + L-Phenylalanine + Tetrahydrobiopterin => L-Tyrosine + 4a-Hydroxytetrahydrobiopterin  (cytosol)
   Genes: ENSB:0vkCI5uNCsAI5tT

33. 4a-hydroxytetrahydrobiopterin hydro-lyase, EC 4.2.1.96
   4a-Hydroxytetrahydrobiopterin <=> H2O + Dihydrobiopterin  (cytosol)
   Genes: ENSB:HgUziQN7YaItPWz

34. Sulfate adenyltransferase
   H2O + ATP + GTP + Sulfate => Phosphate + PPi + GDP + H+ + APS  (cytosol)
   Genes: ENSB:pDSYvzEj2MZ1Txo and ENSB:c-0n2pbbn5b7rtg

35. AMP,sulfite:thioredoxin-disulfide oxidoreductase(adenosine-5'-phosphosulfate-forming), EC 1.8.4.10
   APS + trdrd => AMP + H+ + Sulfite + trdox  (cytosol)
   Genes: ENSB:4vwkYDqi29Uj5iY

36. sulphite reductase, EC 1.8.7.1
   3 H2O + H2S + 3 Oxidizedferredoxin <=> 6 H+ + Sulfite + 3 Reducedferredoxin  (cytosol)
   Genes: ENSB:75F1I_SjVnWUX9M

37. peptide-methionine:thioredoxin-disulfide S-oxidoreductase, EC 1.8.4.12
   H2O + trdox + Peptide-L-methionine <=> trdrd + Peptide-L-methionine (R)-S-oxide  (cytosol)
   Genes: ENSB:lp2liCLaew5SsAF

38. O3-acetyl-L-serine:thiosulfate 2-amino-2-carboxyethyltransferase (reducing, L-cysteine-forming), EC 2.5.1.47, 2.5.1.49
   H2S2O3 + O-Acetyl-L-serine + trdrd => Acetate + H+ + Sulfite + L-Cysteine + trdox  (cytosol)
   Genes: ENSB:g_y8_DKTb25E_aL

39. hydrogen peroxide reductase (thioredoxin), EC 1.11.1.-
   H2O2 + trdrd => 2 H2O + trdox  (cytosol)
   Genes: ENSB:6cExyi00Lkli9Vd or ENSB:6iy7Ds7pleMzce9 or ENSB:KdcBbpR4zQWVNLD

40. succinate dehyrdogenase
   FADH2 + Ubiquinone-8 => FAD + H+ + Ubiquinol-8  (cytosol)
   Genes: ENSB:5yy6tYfaFdADRce

41. 1-tetradecanoyl-sn-glycerol 3-phosphate O-acyltransferase (n-C14:0), EC 2.3.1.51
   H+ + Myristoyl-ACP + 1-tetradecanoyl-sn-glycerol 3-phosphate => ACP + 1,2-ditetradecanoyl-sn-glycerol 3-phosphate  (cytosol)
   Genes: ENSB:dlxyj9-NtLXfh0_ or ENSB:sq2IGcPv6gNmjAP

42. CDP-diacylglycerol synthetase (n-C14:0), EC 2.7.7.41
   CTP + 1,2-ditetradecanoyl-sn-glycerol 3-phosphate => PPi + H+ + CDP-1,2-ditetradecanoylglycerol  (cytosol)
   Genes: ENSB:HSIAMNeEeTpbNC2

43. Phosphatidylserine syntase (n-C14:0), EC 2.7.8.8
   L-Serine + CDP-1,2-ditetradecanoylglycerol => CMP + 2 H+ + phosphatidylserine ditetradecanoyl  (cytosol)
   Genes: ENSB:AHrze_OIonhPpub

44. Phosphatidylserine decarboxylase (n-C14:0), EC 4.1.1.65
   2 H+ + phosphatidylserine ditetradecanoyl => CO2 + phosphatidylethanolamine ditetradecanoyl  (cytosol)
   Genes: ENSB:Vgg92jCTZIi21JM

45. Phosphatidylglycerol synthase (n-C14:0), EC 2.7.8.5
   Glycerol-3-phosphate + CDP-1,2-ditetradecanoylglycerol <=> CMP + Phosphatidylglycerophosphate ditetradecanoyl  (cytosol)
   Genes: ENSB:IzK1oDCM_6gx_um

46. phosphatidylglycerol phosphate phosphatase (n-C14:0), EC 3.1.3.27
   H2O + Phosphatidylglycerophosphate ditetradecanoyl => Phosphate + H+ + Phosphatidylglycerol ditetradecanoyl  (cytosol)
   Genes: ENSB:xQxWCUYGlelVOz4

47. isohexadecanoyl-phosphatidate cytidylyltransferase, EC 2.7.7.41
   CTP + 1,2-diisohexadecanoyl-sn-glycerol 3-phosphate => PPi + H+ + CDP-1,2-diisohexadecanoylglycerol  (cytosol)
   Genes: ENSB:HSIAMNeEeTpbNC2

48. isohexadecanoyl-CDPdiacylglycerol-serine O-phosphatidyltransferase, EC 2.7.8.8
   L-Serine + CDP-1,2-diisohexadecanoylglycerol => CMP + 2 H+ + Diisohexadecanoylphosphatidylserine  (cytosol)
   Genes: ENSB:AHrze_OIonhPpub

49. isohexadecanoyl-phosphatidylserine decarboxylase, EC 4.1.1.65
   2 H+ + Diisohexadecanoylphosphatidylserine => CO2 + Diisohexadecanoylphosphatidylethanolamine  (cytosol)
   Genes: ENSB:Vgg92jCTZIi21JM

50. isohexadecanoyl-CDPdiacylglycerol:sn-glycerol-3-phosphate 3-phosphatidyltransferase, EC 2.7.8.5
   Glycerol-3-phosphate + CDP-1,2-diisohexadecanoylglycerol <=> CMP + Diisohexadecanoylphosphatidylglycerophosphate  (cytosol)
   Genes: ENSB:IzK1oDCM_6gx_um

51. isohexadecanoyl-Phosphatidylglycerophosphate phosphohydrolase, EC 3.1.3.27
   H2O + Diisohexadecanoylphosphatidylglycerophosphate => Phosphate + H+ + Diisohexadecanoylphosphatidylglycerol  (cytosol)
   Genes: ENSB:xQxWCUYGlelVOz4

52. Lactose galactohydrolase, EC 3.2.1.108, 3.2.1.23
   H2O + LACT <=> D-Glucose + Galactose  (cytosol)
   Genes: ENSB:1XB6UJcZwbYnAJx or ENSB:Df86ov07C8zvb2R or ENSB:di5_LdTi_AfSGzr or ENSB:BSyNDqK21Sc5YlV or ENSB:rPUgXJRT6YgYgfL or ENSB:B0I7SBrRB1Q_K-z or ENSB:9qun014xSYyra7N or ENSB:ns9y_q2tYPRahw2 or ENSB:q5Ph6YS6OxDYR7n or ENSB:t_h6jxoYwzaLtQR

53. Amylomaltase (maltohexaose), EC 2.4.1.25
   Maltose + Maltohexaose <=> D-Glucose + Maltoheptaose  (cytosol)
   Genes: ENSB:iTwUf4CF4aGX5Vf

54. L-Serine hydro-lyase (adding homocysteine), EC 4.2.1.22
   L-Serine + Homocysteine <=> H2O + Cystathionine  (cytosol)
   Genes: ENSB:4WU1dof9JqYI2TB

55. Methyltransferase, EC 2.1.1.-
   S-Adenosyl-L-methionine + Tetrahydropteroyltri-L-glutamate => S-Adenosyl-homocysteine + H+ + 5-Methyltetrahydropteroyltri-L-glutamate  (cytosol)
   Genes: ENSB:mgTU6M4SuIYEqzB

56. CDP-diacylglycerol synthetase (n-C14:1), EC 2.7.7.41
   CTP + 1,2-ditetradec-7-enoyl-sn-glycerol 3-phosphate => PPi + H+ + CDP-1,2-ditetradec-7-enoylglycerol  (cytosol)
   Genes: ENSB:HSIAMNeEeTpbNC2

57. Phosphatidylglycerol synthase (n-C14:1), EC 2.7.8.5
   Glycerol-3-phosphate + CDP-1,2-ditetradec-7-enoylglycerol <=> CMP + Phosphatidylglycerophosphate ditetradec-7-enoyl  (cytosol)
   Genes: ENSB:IzK1oDCM_6gx_um

58. phosphatidylglycerol phosphate phosphatase (n-C14:1), EC 3.1.3.27
   H2O + Phosphatidylglycerophosphate ditetradec-7-enoyl => Phosphate + H+ + Phosphatidylglycerol ditetradec-7-enoyl  (cytosol)
   Genes: ENSB:xQxWCUYGlelVOz4

59. Phosphatidylserine syntase (n-C14:1), EC 2.7.8.8
   L-Serine + CDP-1,2-ditetradec-7-enoylglycerol => CMP + 2 H+ + phosphatidylserine ditetradec-7-enoyl  (cytosol)
   Genes: ENSB:AHrze_OIonhPpub

60. Phosphatidylserine decarboxylase (n-C14:1), EC 4.1.1.65
   2 H+ + phosphatidylserine ditetradec-7-enoyl => CO2 + phosphatidylethanolamine ditetradec-7-enoyl  (cytosol)
   Genes: ENSB:Vgg92jCTZIi21JM

61. 6-methyl-trans-oct-2-enoyl-ACP:NAD+ oxidoreductase (A-specific), EC 1.3.1.0
   NADH + H+ + 6-methyl-trans-oct-2-enoyl-ACP => NAD + 6-methyl-octanoyl-ACP  (cytosol)
   Genes: ENSB:Kyp6fMkhCJzifrq

62. 5-methyl-3-hydroxy-hexanoyl-ACP hydro-lyase, EC 4.2.1.0
   5-methyl-3-hydroxy-hexanoyl-ACP <=> H2O + 5-methyl-trans-hex-2-enoyl-ACP  (cytosol)
   Genes: ENSB:7qL4lvfyXS0Dln7

63. 5-methyl-trans-hex-2-enoyl-ACP:NAD+ oxidoreductase (A-specific), EC 1.3.1.0
   NADH + H+ + 5-methyl-trans-hex-2-enoyl-ACP => NAD + 5-methyl-hexanoyl-ACP  (cytosol)
   Genes: ENSB:Kyp6fMkhCJzifrq

64. 7-methyl-3-hydroxy-octanoyl-ACP hydro-lyase, EC 4.2.1.0
   7-methyl-3-hydroxy-octanoyl-ACP <=> H2O + 7-methyl-trans-oct-2-enoyl-ACP  (cytosol)
   Genes: ENSB:7qL4lvfyXS0Dln7

65. 7-methyl-trans-oct-2-enoyl-ACP:NAD+ oxidoreductase (A-specific), EC 1.3.1.0
   NADH + H+ + 7-methyl-trans-oct-2-enoyl-ACP => NAD + 7-methyl-octanoyl-ACP  (cytosol)
   Genes: ENSB:Kyp6fMkhCJzifrq

66. 12-methyl-trans-tetra-dec-2-enoyl-ACP:NAD+ oxidoreductase (A-specific), EC 1.3.1.0
   NADH + H+ + 12-methyl-trans-tetra-dec-2-enoyl-ACP => NAD + 12-methyl-tetra-decanoyl-ACP  (cytosol)
   Genes: ENSB:Kyp6fMkhCJzifrq

67. UTP:pyruvate 2-O-phosphotransferase, EC 2.7.1.40
   Pyruvate + UTP => UDP + Phosphoenolpyruvate + H+  (cytosol)
   Genes: ENSB:jbh-D2pNskipvnz

68. ATP:L-selenomethione S-adenosyltransferase, EC 2.5.1.6
   H2O + ATP + Selenomethionine => Phosphate + PPi + H+ + Se-Adenosylselenomethionine  (cytosol)
   Genes: ENSB:CmEn0Xg5t6xqzlm

69. NAD kinase (dTTP), EC 2.7.1.23
   NAD + TTP => NADP + H+ + dTDP  (cytosol)
   Genes: ENSB:ii0RR35ECC8iJCH

70. methionyl aminopeptidase
   H2O + gly-pro-L => Glycine + L-Proline  (cytosol)
   Genes: ENSB:ID35w-df7iyci50 or ENSB:P5MXhHHGN5XFt0j or ENSB:bZWLP_o58FQLEhi or ENSB:Pd-KZGqO9l1TiRM or ENSB:ebGmw3U5Kr2Mzzy or ENSB:JCFWXhhjmV-zsuv or ENSB:JCFWXhhjmV-zsuv

71. proline oxidase, EC 1.5.1.2
   L-Proline + Ubiquinone-8 => H+ + 1-Pyrroline-5-carboxylate + Ubiquinol-8  (cytosol)
   Genes: ENSB:kJ4kfUapY9v1zjE

72. FACOAL150(anteiso), EC 6.2.1.3
   ATP + CoA + fa4 => PPi + AMP + fa4coa  (cytosol)
   Genes: ENSB:rnJ9LUxdKPYmeG5 or ENSB:msHjAivue7iUr8v or ENSB:uZOkLL3To-KWaCv

73. isotetradecanoyl-phosphatidate cytidylyltransferase, EC 2.7.7.41
   CTP + 1,2-diisotetradecanoyl-sn-glycerol 3-phosphate => PPi + H+ + CDP-1,2-diisotetradecanoylglycerol  (cytosol)
   Genes: ENSB:HSIAMNeEeTpbNC2

74. isotetradecanoyl-CDPdiacylglycerol-serine O-phosphatidyltransferase, EC 2.7.8.8
   L-Serine + CDP-1,2-diisotetradecanoylglycerol => CMP + 2 H+ + Diisotetradecanoylphosphatidylserine  (cytosol)
   Genes: ENSB:AHrze_OIonhPpub

75. isotetradecanoyl-phosphatidylserine decarboxylase, EC 4.1.1.65
   2 H+ + Diisotetradecanoylphosphatidylserine => CO2 + Diisotetradecanoylphosphatidylethanolamine  (cytosol)
   Genes: ENSB:Vgg92jCTZIi21JM

76. isotetradecanoyl-CDPdiacylglycerol:sn-glycerol-3-phosphate 3-phosphatidyltransferase, EC 2.7.8.5
   Glycerol-3-phosphate + CDP-1,2-diisotetradecanoylglycerol <=> CMP + Diisotetradecanoylphosphatidylglycerophosphate  (cytosol)
   Genes: ENSB:IzK1oDCM_6gx_um

77. isotetradecanoyl-Phosphatidylglycerophosphate phosphohydrolase, EC 3.1.3.27
   H2O + Diisotetradecanoylphosphatidylglycerophosphate => Phosphate + H+ + Diisotetradecanoylphosphatidylglycerol  (cytosol)
   Genes: ENSB:xQxWCUYGlelVOz4

78. N-Acetyl-D-glucosamine(anhydrous)N-Acetylmuramyl-tetrapeptide beta -1,4-N-acetylglucosaminidase
   H2O + N-Acetyl-D-glucosamine(anhydrous)N-Acetylmuramyl-tetrapeptide <=> N-Acetyl-D-glucosamine + 1,6-anhydrous-N-Acetylmuramyl-tetrapeptide  (cytosol)
   Genes: ENSB:FEWlNbKBnMBxKh0 or ENSB:BXzdmn_Wo5pVqmi

79. anhydrous-N-Acetylmuramyl-tetrapeptide amidase
   H2O + 1,6-anhydrous-N-Acetylmuramyl-tetrapeptide <=> L-alanine-D-glutamate-meso-2,6-diaminoheptanedioate-D-alanine + 1,6-anhydrous-N-Acetylmuramate  (cytosol)
   Genes: ENSB:u-f77Xhrn2k284-

80. UDP-N-acetylmuramate:L-alanyl-gamma-D-glutamyl-meso-diaminopimelate-D-alanine ligase
   ATP + UDP-MurNAc + L-alanine-D-glutamate-meso-2,6-diaminoheptanedioate-D-alanine => ADP + Phosphate + H+ + UDP-N-acetylmuramoyl-L-alanyl-D-gamma-glutamyl-meso-2,6-diaminopimelate-D-alanine  (cytosol)
   Genes: ENSB:l8RMxS8if_SQu_z

81. UDP-N-acetylmuramoyl-L-alanyl-D-gamma-glutamyl-meso-2,6-diaminopimelate-D-alanine L,D-carboxypeptidase
   H2O + UDP-N-acetylmuramoyl-L-alanyl-D-gamma-glutamyl-meso-2,6-diaminopimelate-D-alanine <=> D-Alanine + UDP-N-acetylmuramoyl-L-alanyl-D-gamma-glutamyl-meso-2-6-diaminopimelate  (cytosol)
   Genes: ENSB:3R8xhXKqdxYej1Q

82. murein D,D-carboxypeptidase (murein5p4p) (periplasm), EC 3.4.16.4
   H2O + two linked disacharide pentapeptide and tetrapeptide murein units (uncrosslinked, middle of chain) <=> D-Alanine + two linked disacharide tetrapeptide murein units (uncrosslinked, middle of chain)  (cytosol)
   Genes: ENSB:GJ80ZtQXquTmlTE

83. murein D,D-carboxypeptidase (murein5px4p) (periplasm), EC 3.4.16.4
   H2O + two disacharide linked murein units, pentapeptide crosslinked tetrapeptide (A2pm->D-ala) (middle of chain) <=> D-Alanine + two disacharide linked murein units, tetrapeptide corsslinked tetrapeptide (A2pm->D-ala) (middle of chain)  (cytosol)
   Genes: ENSB:GJ80ZtQXquTmlTE

84. murein D,D-endopeptidase (murein4px4p) (periplasm)
   H2O + two disacharide linked murein units, tetrapeptide corsslinked tetrapeptide (A2pm->D-ala) (middle of chain) <=> two linked disacharide tetrapeptide murein units (uncrosslinked, middle of chain)  (cytosol)
   Genes: ENSB:GJ80ZtQXquTmlTE

85. N-Acetyl-D-glucosamine(anhydrous)N-Acetylmuramyl-tetrapeptide amidase
   H2O + N-Acetyl-D-glucosamine(anhydrous)N-Acetylmuramyl-tetrapeptide <=> L-alanine-D-glutamate-meso-2,6-diaminoheptanedioate-D-alanine + N-Acetyl-D-glucosamine(anhydrous)N-Acetylmuramic acid  (cytosol)
   Genes: ENSB:u-f77Xhrn2k284-

86. N-Acetyl-D-glucosamine(anhydrous)N-Acetylmuramyl-tripeptide amidase
   H2O + N-Acetyl-D-glucosamine(anhydrous)N-Acetylmuramyl-tripeptide <=> L-alanine-D-glutamate-meso-2,6-diaminoheptanedioate + N-Acetyl-D-glucosamine(anhydrous)N-Acetylmuramic acid  (cytosol)
   Genes: ENSB:u-f77Xhrn2k284-

87. anhydrous-N-Acetylmuramyl-tripeptide amidase
   H2O + 1,6-anhydrous-N-Acetylmuramyl-tripeptide <=> L-alanine-D-glutamate-meso-2,6-diaminoheptanedioate + 1,6-anhydrous-N-Acetylmuramate  (cytosol)
   Genes: ENSB:u-f77Xhrn2k284-

88. 1,6-anhydrous-N-Acetylmuramate kinase
   H2O + ATP + 1,6-anhydrous-N-Acetylmuramate => ADP + MurNAc 6-phosphate  (cytosol)
   Genes: ENSB:KhpGD-tbcIIXs_-

89. 8-methyl-trans-dec-2-enoyl-ACP:NAD+ oxidoreductase (A-specific), EC 1.3.1.0
   NADH + H+ + 8-methyl-trans-dec-2-enoyl-ACP => NAD + 8-methyl-decanoyl-ACP  (cytosol)
   Genes: ENSB:Kyp6fMkhCJzifrq

90. 14-methyl-trans-pentadec-2-enoyl-ACP:NAD+ oxidoreductase (A-specific), EC 1.3.1.0
   NADH + H+ + 14-methyl-trans-pentadec-2-enoyl-ACP => NAD + 14-methyl-pentadecanoyl-ACP  (cytosol)
   Genes: ENSB:Kyp6fMkhCJzifrq

91. 13-methyl-trans-tetra-dec-2-enoyl-ACP:NAD+ oxidoreductase (A-specific), EC 1.3.1.0
   NADH + H+ + 13-methyl-trans-tetra-dec-2-enoyl-ACP => NAD + 13-methyl-tetra-decanoyl-ACP  (cytosol)
   Genes: ENSB:Kyp6fMkhCJzifrq

92. Undecaprenyl-diphospho-N-acetylmuramoyl-(N-acetylglucosamine)-, EC 6.3.1.2
   ATP + NH3 + Undecaprenyl-diphospho-N-acetylmuramoyl-(N-acetylglucosamine)-L-alanyl-D-glutamyl-L-lysyl-D-alanyl-D-alanine => ADP + Phosphate + H+ + Undecaprenyl-diphospho-N-acetylmuramoyl-(N-acetylglucosamine)-L-alanyl-D-glutaminyl-L-lysyl-D-alanyl-D-alanine  (cytosol)
   Genes: ENSB:yMrcKJy1e5a6Hop

93. myo-Inositol-1-phosphate synthase
   Inositol 1-phosphate <=> D-glucose-6-phosphate  (cytosol)
   Genes: ENSB:IEpWwBYAxWAFqaZ

94. Arbutin 6-phosphate glucohydrolase, EC 3.2.1.86
   H2O + Arbutin-6P <=> D-glucose-6-phosphate + Quinol  (cytosol)
   Genes: ENSB:SORGm4Qpgclw_jc

95. D-glucose-6-phosphate aldose-ketose-isomerase, EC 5.3.1.9
   D-glucose-6-phosphate <=> D-fructose-6-phosphate  (cytosol)
   Genes: ENSB:ih_07YNBechh3CK

96. D-mannose-6-phosphate aldose-ketose-isomerase, EC 5.3.1.8
   D-mannose-6-phosphate <=> D-fructose-6-phosphate  (cytosol)
   Genes: ENSB:jPnVbnp7loQODf7

97. 10-methyl-trans-undec-2-enoyl-ACP:NAD+ oxidoreductase (A-specific), EC 1.3.1.0
   NADH + H+ + 10-methyl-trans-undec-2-enoyl-ACP => NAD + 10-methyl-undecanoyl-ACP  (cytosol)
   Genes: ENSB:Kyp6fMkhCJzifrq

98. 6-methyl-trans-hept-2-enoyl-ACP:NAD+ oxidoreductase (A-specific), EC 1.3.1.0
   NADH + H+ + 6-methyl-trans-hept-2-enoyl-ACP => NAD + 6-methyl-heptanoyl-ACP  (cytosol)
   Genes: ENSB:Kyp6fMkhCJzifrq

99. 11-methyl-3-hydroxy-dodecanoyl-ACP hydro-lyase, EC 4.2.1.0
   11-methyl-3-hydroxy-dodecanoyl-ACP <=> H2O + 11-methyl-trans-dodec-2-enoyl-ACP  (cytosol)
   Genes: ENSB:7qL4lvfyXS0Dln7

100. 11-methyl-trans-dodec-2-enoyl-ACP:NAD+ oxidoreductase (A-specific), EC 1.3.1.0
   NADH + H+ + 11-methyl-trans-dodec-2-enoyl-ACP => NAD + 11-methyl-dodecanoyl-ACP  (cytosol)
   Genes: ENSB:Kyp6fMkhCJzifrq

101. guanylate kinase (GMP:dATP)
   H+ + dATP + GMP <=> GDP + dADP  (cytosol)
   Genes: ENSB:oxhSRbGQIvL-d-3

102. RNA transcription
   => RNA transcription  (cytosol)
   Genes: (ENSB:sZ_x_r-s2AQhTnH or ENSB:kHBgJn2QbB-qarC) and ENSB:dj8pyYH8LU-HmA3 and ENSB:hnRSPkCzPaob2P6 and ENSB:dpaf8q1Uh37AHF9 and ENSB:Dkj7T8DnSztgipG and (ENSB:sZ_x_r-s2AQhTnH or ENSB:kHBgJn2QbB-qarC) and ENSB:QrFoRj4jrBQWxNo

103. 3-hydroxyacyl-[acyl-carrier-protein] dehydratase (n-C12:1), EC 4.2.1.61
   (R)-3-hydroxy-cis-dodec-5-enoyl-[acyl-carrier protein] <=> H2O + trans-3-cis-5-dodecenoyl-[acyl-carrier protein]  (cytosol)
   Genes: ENSB:7qL4lvfyXS0Dln7

104. CDP-diacylglycerol synthetase (n-C18:0), EC 2.7.7.41
   CTP + 1,2-dioctadecanoyl-sn-glycerol 3-phosphate => PPi + H+ + CDP-1,2-dioctadecanoylglycerol  (cytosol)
   Genes: ENSB:HSIAMNeEeTpbNC2

105. Phosphatidylserine syntase (n-C18:0), EC 2.7.8.8
   L-Serine + CDP-1,2-dioctadecanoylglycerol => CMP + 2 H+ + phosphatidylserine dioctadecanoyl  (cytosol)
   Genes: ENSB:AHrze_OIonhPpub

106. Phosphatidylserine decarboxylase (n-C18:0), EC 4.1.1.65
   2 H+ + phosphatidylserine dioctadecanoyl => CO2 + phosphatidylethanolamine dioctadecanoyl  (cytosol)
   Genes: ENSB:Vgg92jCTZIi21JM